Path2Models BMID000000140677: Peptidoglycan biosynthesis
Organism: Nostoc azollae (strain 0708)
14 reactions and 10 genes.
The model assigns no subsystems; reactions are grouped by the KEGG pathway of their KEGG reaction, so a group may be only a fragment of its pathway. Arrows are two-way because the pipeline did not curate directions.

1. UDP-N-acetylmuramoyl-L-alanyl-D-glutamyl-meso-2,6-diaminoheptanedioate:D-alanyl-D-alanine ligase(ADP-forming) (MNXR5251_i), EC 6.3.2.10, 6.3.2.15
   H(+) + UDP-N-acetylmuramoyl-L-alanyl-D-glutamyl-6-carboxy-L-lysyl-D-alanyl-D-alanine + ADP + phosphate <-> UDP-N-acetylmuramoyl-L-alanyl-D-gamma-glutamyl-meso-2,6-diaminoheptanedioate(4-) + ATP + D-alanyl-D-alanine  (intracellular)
   Genes: Aazo_0537

2. D-alanine:D-alanine ligase (ADP-forming) (MNXR614_i), EC 6.3.2.4
   H(+) + D-alanyl-D-alanine + ADP + phosphate <-> 2 D-alanine zwitterion + ATP  (intracellular)
   Genes: Aazo_0272

3. UDP-N-acetylmuramoyl-L-alanyl-D-glutamyl-L-lysine:alanyl-D-alanine ligase (ADP-forming) (MNXR56012_i), EC 6.3.2.10
   H(+) + ADP + UDP-N-acetyl-alpha-D-muramoyl-L-alanyl-gamma-D-glutamyl-L-lysyl-D-alanyl-D-alanine + phosphate <-> ATP + D-alanyl-D-alanine + UDP-N-acetylmuramoyl-L-alanyl-D-gamma-glutamyl-L-lysine(3-)  (intracellular)
   Genes: Aazo_0537

4. UDP-N-acetylmuramoyl-L-alanyl-D-glutamate:(L)-meso-2,6-diaminoheptanedioate gamma-ligase (ADP-forming) (MNXR5186_i), EC 6.3.2.13
   H(+) + UDP-N-acetylmuramoyl-L-alanyl-D-gamma-glutamyl-meso-2,6-diaminoheptanedioate(4-) + ADP + phosphate <-> ATP + meso-2,6-diaminopimelic acid dizwitterion + UDP-N-acetylmuramoyl-L-alanyl-D-glutamate(4-)  (intracellular)
   Genes: Aazo_4205

5. UDP-N-acetylmuramoyl-L-alanine:D-glutamate ligase(ADP-forming) (MNXR5205_i), EC 6.3.2.9
   H(+) + ADP + phosphate + UDP-N-acetylmuramoyl-L-alanyl-D-glutamate(4-) <-> UDP-N-acetylmuramoyl-L-alaninate(3-) + ATP + D-glutamate  (intracellular)
   Genes: Aazo_2985

6. UDP-N-acetylmuramate:L-alanine ligase (ADP-forming) (MNXR55986_i), EC 6.3.2.8
   H(+) + UDP-N-acetylmuramoyl-L-alaninate(3-) + ADP + phosphate <-> ATP + L-alanine zwitterion + UDP-N-acetyl-alpha-D-muramate  (intracellular)
   Genes: Aazo_0815

7. UDP-N-acetylmuramate:NADP+ oxidoreductase (MNXR56251_i), EC 1.1.1.158
   H(+) + NADH(2-) + UDP-N-acetyl-3-O-(1-carboxylatovinyl)-alpha-D-glucosamine <-> UDP-N-acetyl-alpha-D-muramate + NAD(+)  (intracellular)
   Genes: Aazo_0816

8. UDP-N-acetylmuramate:NADP+ oxidoreductase (MNXR55988_i), EC 1.1.1.158
   H(+) + UDP-N-acetyl-3-O-(1-carboxylatovinyl)-alpha-D-glucosamine + NADPH <-> NADP(+) + UDP-N-acetyl-alpha-D-muramate  (intracellular)
   Genes: Aazo_0816

9. undecaprenyl-diphosphate phosphohydrolase (MNXR56541_i), EC 3.6.1.27
   H2O + Undecaprenyl diphosphate <-> H(+) + ditrans,octacis-undecaprenyl phosphate + phosphate  (intracellular)
   Genes: Aazo_0458

10. UDPMurAc(oyl-L-Ala-D-gamma-Glu-L-Lys-D-Ala-D-Ala):undecaprenyl-phosphate phospho-N-acetylmuramoyl-pentapeptide-transferase (MNXR59903_i), EC 2.7.8.13
   undecaprenyldiphosphonato-N-acetylmuramoyl-L-alanyl-D-gamma-glutamyl-L-lysyl-D-alanyl-D-alanine + UMP(2-) <-> UDP-N-acetyl-alpha-D-muramoyl-L-alanyl-gamma-D-glutamyl-L-lysyl-D-alanyl-D-alanine + ditrans,octacis-undecaprenyl phosphate  (intracellular)
   Genes: Aazo_0702

11. UDP-N-acetylmuramoyl-L-alanyl-gamma-D-glutamyl-meso-2,6-diaminopimeloyl-D-alanyl-D-alanine:undecaprenyl-phosphate phospho-N-acetylmuramoyl-pentapeptide-transferase (MNXR36199_i), EC 2.7.8.13
   UDP-N-acetylmuramoyl-L-alanyl-D-glutamyl-6-carboxy-L-lysyl-D-alanyl-D-alanine + ditrans,octacis-undecaprenyl phosphate <-> N-acetylmuramoyl-L-alanyl-D-glutamyl-meso-2,6-diaminopimelyl-D-alanyl-D-alanine-diphosphoundecaprenol + UMP(2-)  (intracellular)
   Genes: Aazo_0702

12. UDP-N-acetyl-D-glucosamine:undecaprenyl-diphospho-N-acetylmuramoyl-L-alanyl-gamma-D-glutamyl-meso-2,6-diaminopimeloyl-D-alanyl-D-alanine 4-beta-N-acetylglucosaminlytransferase (MNXR55985_i), EC 2.4.1.227
   H(+) + N-acetylmuramoyl-L-alanyl-D-glutamyl-meso-2,6-diaminopimelyl-D-alanyl-D-alanine-diphosphoundecaprenyl-N-acetylglucosamine + UDP <-> N-acetylmuramoyl-L-alanyl-D-glutamyl-meso-2,6-diaminopimelyl-D-alanyl-D-alanine-diphosphoundecaprenol + UDP-N-acetyl-alpha-D-glucosamine(2-)  (intracellular)
   Genes: Aazo_3601

13. Phosphoenolpyruvate:UDP-N-acetyl-D-glucosamine 1-carboxyvinyl-transferase (MNXR55980_i), EC 2.5.1.7
   UDP-N-acetyl-alpha-D-glucosamine(2-) + phosphoenolpyruvate <-> UDP-N-acetyl-3-O-(1-carboxylatovinyl)-alpha-D-glucosamine + phosphate  (intracellular)
   Genes: Aazo_4500

14. UDP-N-acetyl-D-glucosamine:N-acetyl-alpha-D-muramyl(oyl-L-Ala-gamma-D-Glu-L-Lys-D-Ala-D-Ala)-diphosphoundecaprenol 4-beta-N-acetylglucosaminlytransferase (MNXR55984_i), EC 2.4.1.227
   H(+) + undecaprenyldiphosphonato-N-acetyl-(N-acetylglucosaminyl)muramoyl-L-alanyl-gamma-D-glutamyl-L-lysyl-D-alanyl-D-alanine + UDP <-> undecaprenyldiphosphonato-N-acetylmuramoyl-L-alanyl-D-gamma-glutamyl-L-lysyl-D-alanyl-D-alanine + UDP-N-acetyl-alpha-D-glucosamine(2-)  (intracellular)
   Genes: Aazo_3601

Genes: Aazo_0537, Aazo_4205, Aazo_0815, Aazo_2985, Aazo_0272, Aazo_4500, Aazo_0816, Aazo_0458, Aazo_3601, Aazo_0702